Cardiolipin Biosynthesis CL(18:4(6Z,9Z,12Z,15Z)/22:5(4Z,7Z,10Z,13Z,16Z)/20:3(11Z,14Z,17Z)/20:5(5Z,8Z,11Z,14Z,17Z)) (SMP0253463)

Organism: Homo sapiens
Category: Metabolite Pathway / Metabolic

Description:
Cardiolipin (CL) is an important component of the inner mitochondrial membrane where it constitutes about 20% of the total lipid composition. It is essential for the optimal function of numerous enzymes that are involved in mitochondrial energy metabolism (Wikipedia). Cardiolipin biosynthesis occurs mainly in the mitochondria, but there also exists an alternative synthesis route for CDP-diacylglycerol that takes place in the endoplasmic reticulum. This second route may supplement this pathway. All membrane-localized enzymes are coloured dark green in the image. First, dihydroxyacetone phosphate (or glycerone phosphate) from glycolysis is used by the cytosolic enzyme glycerol-3-phosphate dehydrogenase [NAD(+)] to synthesize sn-glycerol 3-phosphate. Second, the mitochondrial outer membrane enzyme glycerol-3-phosphate acyltransferase esterifies an acyl-group to the sn-1 position of sn-glycerol 3-phosphate to form 1-acyl-sn-glycerol 3-phosphate (lysophosphatidic acid or LPA). Third, the enzyme 1-acyl-sn-glycerol-3-phosphate acyltransferase converts LPA into phosphatidic acid (PA or 1,2-diacyl-sn-glycerol 3-phosphate) by esterifying an acyl-group to the sn-2 position of the glycerol backbone. PA is then transferred to the inner mitochondrial membrane to continue cardiolipin synthesis. Fourth, magnesium-dependent phosphatidate cytidylyltransferase catalyzes the conversion of PA into CDP-diacylglycerol. Fifth, CDP-diacylglycerol--glycerol-3-phosphate 3-phosphatidyltransferase synthesizes phosphatidylglycerophosphate (PGP). Sixth, phosphatidylglycerophosphatase and protein-tyrosine phosphatase dephosphorylates PGP to form phosphatidylglycerol (PG). Last, cardiolipin synthase catalyzes the synthesis of cardiolipin by transferring a phosphatidyl group from a second CDP-diacylglycerol to PG. It requires a divalent metal cation cofactor.

References:
PMID 16678169, PMID 21173190, PMID 22409430, PMID 18238778, PMID 24549054, PMID 7772607, PMID 14702039, PMID 17974005